Glycolysis / Gluconeogenesis in Bacillus fordii DSM 16014 CIP 108821
Subsystem of EMBL GEMs Bacillus fordii DSM 16014 CIP 108821, a genome-scale metabolic model of Bacillus fordii DSM 16014 CIP 108821. It holds 16 reactions and 22 genes.
The model file names no subsystems; reactions are grouped by the subsystem or pathway that their identifiers have in BiGG, VMH, KEGG or MetaCyc, so a group may be only a fragment of its pathway.

1. Alcohol dehydrogenase (ethanol, NADP) (ALCD2y), EC 1.1.1.1, 1.1.1.184, 1.1.1.2
   Ethanol + NADP+ ⇌ Acetaldehyde + H+ + NADPH  (cytosol)
   Genes: WP_018706176.1 or WP_018707026.1

2. Enolase (ENO), EC 4.2.1.11
   D-Glycerate 2-phosphate ⇌ H2O + Phosphoenolpyruvate  (cytosol)
   Genes: WP_018707761.1

3. Pyruvate kinase (PYK), EC 2.7.1.40
   ADP + H+ + Phosphoenolpyruvate → ATP + Pyruvate  (cytosol)
   Genes: WP_018709056.1

4. Pyruvate dehydrogenase (PDH), EC 2.3.1.12
   CoA + NAD+ + Pyruvate → Acetyl-CoA + CO2 + NADH  (cytosol)
   Genes: (WP_018705288.1 and WP_018705289.1 and WP_018708658.1) or (WP_018705288.1 and WP_018705289.1 and WP_018705290.1 and WP_026319639.1)

5. Glycine-cleavage complex (GCCc), EC 1.8.1.4
   NAD+ + Dihydrolipolprotein → H+ + NADH + Lipoylprotein  (cytosol)
   Genes: WP_018705288.1

6. Hexokinase (D-glucose:ATP) (HEX1), EC 2.7.1.2
   ATP + D-Glucose → ADP + D-Glucose 6-phosphate + H+  (cytosol)
   Genes: WP_018708015.1

7. Phosphoglycerate mutase (PGM), EC 5.4.2.12
   D-Glycerate 2-phosphate ⇌ 3-Phospho-D-glycerate  (cytosol)
   Genes: WP_018704924.1 or WP_018709153.1

8. Fructose-bisphosphate aldolase (FBA), EC 4.1.2.13
   D-Fructose 1,6-bisphosphate ⇌ Dihydroxyacetone phosphate + Glyceraldehyde 3-phosphate  (cytosol)
   Genes: WP_018706543.1 or WP_018708410.1

9. Triose-phosphate isomerase (TPI), EC 5.3.1.1
   Dihydroxyacetone phosphate ⇌ Glyceraldehyde 3-phosphate  (cytosol)
   Genes: WP_018706542.1 or WP_018707763.1

10. Glyceraldehyde-3-phosphate dehydrogenase (GAPD), EC 1.2.1.59
   Glyceraldehyde 3-phosphate + NAD+ + Phosphate ⇌ 3-Phospho-D-glyceroyl phosphate + H+ + NADH  (cytosol)
   Genes: WP_018707765.1

11. Glyceraldehyde-3-phosphate dehydrogenase (NAD(P)+) (phosphorylating) (GAPDi_nadp), EC 1.2.1.59
   3-Phospho-D-glyceroyl phosphate + H+ + NADPH → Glyceraldehyde 3-phosphate + NADP+ + Phosphate  (cytosol)
   Genes: WP_018708591.1

12. Fructose-bisphosphatase (FBP), EC 3.1.3.11
   D-Fructose 1,6-bisphosphate + H2O → D-Fructose 6-phosphate + Phosphate  (cytosol)
   Genes: WP_018708413.1

13. Phosphofructokinase (PFK), EC 2.7.1.11
   ATP + D-Fructose 6-phosphate → ADP + D-Fructose 1,6-bisphosphate + H+  (cytosol)
   Genes: WP_018709055.1

14. Glycogen phosphorylase (GLCP)
   Glycogen + Phosphate → D-Glucose 1-phosphate  (cytosol)

15. Glucose-1-phosphate adenylyltransferase (GLGC), EC 2.7.7.27
   ATP + D-Glucose 1-phosphate + H+ → ADPglucose + Diphosphate  (cytosol)
   Genes: WP_018706046.1

16. Glycogen synthase (ADPGlc) (GLCS1), EC 2.4.1.21
   ADPglucose → ADP + Glycogen + H+  (cytosol)
   Genes: WP_018707178.1

Genes: WP_018706176.1, WP_018707026.1, WP_018707761.1, WP_018706543.1, WP_018708410.1, WP_018708413.1, WP_018707765.1, WP_018708591.1, WP_018705288.1, WP_018707178.1, WP_018706046.1, WP_018708015.1, WP_018705289.1, WP_018708658.1, WP_018705290.1, WP_026319639.1, WP_018709055.1, WP_018704924.1, WP_018709153.1, WP_018709056.1, WP_018706542.1, WP_018707763.1